Reactions with no subsystem in an organism or community that the file does not name (part 445 of 494)
Subsystem of ME_matrix_GlcAer_WT (opencobra/cobratoolbox), a genome-scale metabolic model of an organism or community that the file does not name. It holds 61636 reactions.

- RF2_mono + RF3_mono.GDP + Rrf_mono + rib_70_elo2_b2552_1_cplx <-> tl_term_b2552_1_rib_cplx2. tl_term_b2552_1_rib_RF2_1, no gene assigned.
- GTP C10H12N5O14P3 + 2 H2O + tl_term_b2552_1_rib_cplx2 -> EF-G.GDP + EF-Tu.GDP + RF2_mono_inact + RF3_mono.GDP_inact + Rrf_mono_inact + b2552 [aa] + b2552_mRNA_2 + GDP C10H12N5O11P2 + 3 H+ + leu1_tRNA + 3 Phosphate + rib_70. tl_term_b2552_1_rib_RF2_2, no gene assigned.
- 23 RF1_mono + 23 RF3_mono.GDP + 23 Rrf_mono + rib_70_elo2_b2552_23_cplx <-> tl_term_b2552_23_rib_cplx. tl_term_b2552_23_rib1, no gene assigned.
- 23 GTP C10H12N5O14P3 + 46 H2O + tl_term_b2552_23_rib_cplx -> 23 EF-G.GDP + 23 EF-Tu.GDP + 23 RF1_mono_inact + 23 RF3_mono.GDP_inact + 23 Rrf_mono_inact + 23 b2552 [aa] + b2552_mRNA_2 + 23 GDP C10H12N5O11P2 + 69 H+ + 23 leu1_tRNA + 69 Phosphate + 23 rib_70. tl_term_b2552_23_rib2, no gene assigned.
- 23 RF2_mono + 23 RF3_mono.GDP + 23 Rrf_mono + rib_70_elo2_b2552_23_cplx <-> tl_term_b2552_23_rib_cplx2. tl_term_b2552_23_rib_RF2_1, no gene assigned.
- 23 GTP C10H12N5O14P3 + 46 H2O + tl_term_b2552_23_rib_cplx2 -> 23 EF-G.GDP + 23 EF-Tu.GDP + 23 RF2_mono_inact + 23 RF3_mono.GDP_inact + 23 Rrf_mono_inact + 23 b2552 [aa] + b2552_mRNA_2 + 23 GDP C10H12N5O11P2 + 69 H+ + 23 leu1_tRNA + 69 Phosphate + 23 rib_70. tl_term_b2552_23_rib_RF2_2, no gene assigned.
- RF1_mono + RF3_mono.GDP + Rrf_mono + rib_70_elo2_b2557_1_cplx <-> tl_term_b2557_1_rib_cplx. tl_term_b2557_1_rib1, no gene assigned.
- GTP C10H12N5O14P3 + 2 H2O + tl_term_b2557_1_rib_cplx -> EF-G.GDP + EF-Tu.GDP + RF1_mono_inact + RF3_mono.GDP_inact + Rrf_mono_inact + b2557 [aa] + b2557_mRNA_2 + GDP C10H12N5O11P2 + glyU_tRNA + 3 H+ + 3 Phosphate + rib_70. tl_term_b2557_1_rib2, no gene assigned.
- b2557_mRNA_2 -> b2557_mRNA_1 + b2557_min_slack + b2557_max_slack. b2557_CONV2, no gene assigned.
- RF2_mono + RF3_mono.GDP + Rrf_mono + rib_70_elo2_b2557_1_cplx <-> tl_term_b2557_1_rib_cplx2. tl_term_b2557_1_rib_RF2_1, no gene assigned.
- GTP C10H12N5O14P3 + 2 H2O + tl_term_b2557_1_rib_cplx2 -> EF-G.GDP + EF-Tu.GDP + RF2_mono_inact + RF3_mono.GDP_inact + Rrf_mono_inact + b2557 [aa] + b2557_mRNA_2 + GDP C10H12N5O11P2 + glyU_tRNA + 3 H+ + 3 Phosphate + rib_70. tl_term_b2557_1_rib_RF2_2, no gene assigned.
- 38 RF1_mono + 38 RF3_mono.GDP + 38 Rrf_mono + rib_70_elo2_b2557_38_cplx <-> tl_term_b2557_38_rib_cplx. tl_term_b2557_38_rib1, no gene assigned.
- 38 GTP C10H12N5O14P3 + 76 H2O + tl_term_b2557_38_rib_cplx -> 38 EF-G.GDP + 38 EF-Tu.GDP + 38 RF1_mono_inact + 38 RF3_mono.GDP_inact + 38 Rrf_mono_inact + 38 b2557 [aa] + b2557_mRNA_2 + 38 GDP C10H12N5O11P2 + 38 glyU_tRNA + 114 H+ + 114 Phosphate + 38 rib_70. tl_term_b2557_38_rib2, no gene assigned.
- 38 RF2_mono + 38 RF3_mono.GDP + 38 Rrf_mono + rib_70_elo2_b2557_38_cplx <-> tl_term_b2557_38_rib_cplx2. tl_term_b2557_38_rib_RF2_1, no gene assigned.
- 38 GTP C10H12N5O14P3 + 76 H2O + tl_term_b2557_38_rib_cplx2 -> 38 EF-G.GDP + 38 EF-Tu.GDP + 38 RF2_mono_inact + 38 RF3_mono.GDP_inact + 38 Rrf_mono_inact + 38 b2557 [aa] + b2557_mRNA_2 + 38 GDP C10H12N5O11P2 + 38 glyU_tRNA + 114 H+ + 114 Phosphate + 38 rib_70. tl_term_b2557_38_rib_RF2_2, no gene assigned.
- 76 RF1_mono + 76 RF3_mono.GDP + 76 Rrf_mono + rib_70_elo2_b2557_76_cplx <-> tl_term_b2557_76_rib_cplx. tl_term_b2557_76_rib1, no gene assigned.
- 76 GTP C10H12N5O14P3 + 152 H2O + tl_term_b2557_76_rib_cplx -> 76 EF-G.GDP + 76 EF-Tu.GDP + 76 RF1_mono_inact + 76 RF3_mono.GDP_inact + 76 Rrf_mono_inact + 76 b2557 [aa] + b2557_mRNA_2 + 76 GDP C10H12N5O11P2 + 76 glyU_tRNA + 228 H+ + 228 Phosphate + 76 rib_70. tl_term_b2557_76_rib2, no gene assigned.
- 76 RF2_mono + 76 RF3_mono.GDP + 76 Rrf_mono + rib_70_elo2_b2557_76_cplx <-> tl_term_b2557_76_rib_cplx2. tl_term_b2557_76_rib_RF2_1, no gene assigned.
- 76 GTP C10H12N5O14P3 + 152 H2O + tl_term_b2557_76_rib_cplx2 -> 76 EF-G.GDP + 76 EF-Tu.GDP + 76 RF2_mono_inact + 76 RF3_mono.GDP_inact + 76 Rrf_mono_inact + 76 b2557 [aa] + b2557_mRNA_2 + 76 GDP C10H12N5O11P2 + 76 glyU_tRNA + 228 H+ + 228 Phosphate + 76 rib_70. tl_term_b2557_76_rib_RF2_2, no gene assigned.
- 10 RF1_mono + 10 RF3_mono.GDP + 10 Rrf_mono + rib_70_elo2_b2559_10_cplx <-> tl_term_b2559_10_rib_cplx. tl_term_b2559_10_rib1, no gene assigned.
- 10 GTP C10H12N5O14P3 + 20 H2O + tl_term_b2559_10_rib_cplx -> 10 EF-G.GDP + 10 EF-Tu.GDP + 10 RF1_mono_inact + 10 RF3_mono.GDP_inact + 10 Rrf_mono_inact + 10 asp1_tRNA + 10 b2559 [aa] + b2559_mRNA_2 + 10 GDP C10H12N5O11P2 + 30 H+ + 30 Phosphate + 10 rib_70. tl_term_b2559_10_rib2, no gene assigned.
- b2559_mRNA_2 -> b2559_mRNA_1 + b2559_min_slack + b2559_max_slack. b2559_CONV2, no gene assigned.
- 10 RF2_mono + 10 RF3_mono.GDP + 10 Rrf_mono + rib_70_elo2_b2559_10_cplx <-> tl_term_b2559_10_rib_cplx2. tl_term_b2559_10_rib_RF2_1, no gene assigned.
- 10 GTP C10H12N5O14P3 + 20 H2O + tl_term_b2559_10_rib_cplx2 -> 10 EF-G.GDP + 10 EF-Tu.GDP + 10 RF2_mono_inact + 10 RF3_mono.GDP_inact + 10 Rrf_mono_inact + 10 asp1_tRNA + 10 b2559 [aa] + b2559_mRNA_2 + 10 GDP C10H12N5O11P2 + 30 H+ + 30 Phosphate + 10 rib_70. tl_term_b2559_10_rib_RF2_2, no gene assigned.
- RF1_mono + RF3_mono.GDP + Rrf_mono + rib_70_elo2_b2559_1_cplx <-> tl_term_b2559_1_rib_cplx. tl_term_b2559_1_rib1, no gene assigned.
- GTP C10H12N5O14P3 + 2 H2O + tl_term_b2559_1_rib_cplx -> EF-G.GDP + EF-Tu.GDP + RF1_mono_inact + RF3_mono.GDP_inact + Rrf_mono_inact + asp1_tRNA + b2559 [aa] + b2559_mRNA_2 + GDP C10H12N5O11P2 + 3 H+ + 3 Phosphate + rib_70. tl_term_b2559_1_rib2, no gene assigned.
- RF2_mono + RF3_mono.GDP + Rrf_mono + rib_70_elo2_b2559_1_cplx <-> tl_term_b2559_1_rib_cplx2. tl_term_b2559_1_rib_RF2_1, no gene assigned.
- GTP C10H12N5O14P3 + 2 H2O + tl_term_b2559_1_rib_cplx2 -> EF-G.GDP + EF-Tu.GDP + RF2_mono_inact + RF3_mono.GDP_inact + Rrf_mono_inact + asp1_tRNA + b2559 [aa] + b2559_mRNA_2 + GDP C10H12N5O11P2 + 3 H+ + 3 Phosphate + rib_70. tl_term_b2559_1_rib_RF2_2, no gene assigned.
- 5 RF1_mono + 5 RF3_mono.GDP + 5 Rrf_mono + rib_70_elo2_b2559_5_cplx <-> tl_term_b2559_5_rib_cplx. tl_term_b2559_5_rib1, no gene assigned.
- 5 GTP C10H12N5O14P3 + 10 H2O + tl_term_b2559_5_rib_cplx -> 5 EF-G.GDP + 5 EF-Tu.GDP + 5 RF1_mono_inact + 5 RF3_mono.GDP_inact + 5 Rrf_mono_inact + 5 asp1_tRNA + 5 b2559 [aa] + b2559_mRNA_2 + 5 GDP C10H12N5O11P2 + 15 H+ + 15 Phosphate + 5 rib_70. tl_term_b2559_5_rib2, no gene assigned.
- 5 RF2_mono + 5 RF3_mono.GDP + 5 Rrf_mono + rib_70_elo2_b2559_5_cplx <-> tl_term_b2559_5_rib_cplx2. tl_term_b2559_5_rib_RF2_1, no gene assigned.
- 5 GTP C10H12N5O14P3 + 10 H2O + tl_term_b2559_5_rib_cplx2 -> 5 EF-G.GDP + 5 EF-Tu.GDP + 5 RF2_mono_inact + 5 RF3_mono.GDP_inact + 5 Rrf_mono_inact + 5 asp1_tRNA + 5 b2559 [aa] + b2559_mRNA_2 + 5 GDP C10H12N5O11P2 + 15 H+ + 15 Phosphate + 5 rib_70. tl_term_b2559_5_rib_RF2_2, no gene assigned.
- 12 RF2_mono + 12 RF3_mono.GDP + 12 Rrf_mono + rib_70_elo2_b2560_12_cplx <-> tl_term_b2560_12_rib_cplx. tl_term_b2560_12_rib1, no gene assigned.
- 12 GTP C10H12N5O14P3 + 24 H2O + tl_term_b2560_12_rib_cplx -> 12 EF-G.GDP + 12 EF-Tu.GDP + 12 RF2_mono_inact + 12 RF3_mono.GDP_inact + 12 Rrf_mono_inact + 12 b2560 [aa] + b2560_mRNA_2 + 12 GDP C10H12N5O11P2 + 12 glu1_tRNA + 36 H+ + 36 Phosphate + 12 rib_70. tl_term_b2560_12_rib2, no gene assigned.
- b2560_mRNA_2 -> b2560_mRNA_1 + b2560_min_slack + b2560_max_slack. b2560_CONV2, no gene assigned.
- RF2_mono + RF3_mono.GDP + Rrf_mono + rib_70_elo2_b2560_1_cplx <-> tl_term_b2560_1_rib_cplx. tl_term_b2560_1_rib1, no gene assigned.
- GTP C10H12N5O14P3 + 2 H2O + tl_term_b2560_1_rib_cplx -> EF-G.GDP + EF-Tu.GDP + RF2_mono_inact + RF3_mono.GDP_inact + Rrf_mono_inact + b2560 [aa] + b2560_mRNA_2 + GDP C10H12N5O11P2 + glu1_tRNA + 3 H+ + 3 Phosphate + rib_70. tl_term_b2560_1_rib2, no gene assigned.
- 6 RF2_mono + 6 RF3_mono.GDP + 6 Rrf_mono + rib_70_elo2_b2560_6_cplx <-> tl_term_b2560_6_rib_cplx. tl_term_b2560_6_rib1, no gene assigned.
- 6 GTP C10H12N5O14P3 + 12 H2O + tl_term_b2560_6_rib_cplx -> 6 EF-G.GDP + 6 EF-Tu.GDP + 6 RF2_mono_inact + 6 RF3_mono.GDP_inact + 6 Rrf_mono_inact + 6 b2560 [aa] + b2560_mRNA_2 + 6 GDP C10H12N5O11P2 + 6 glu1_tRNA + 18 H+ + 18 Phosphate + 6 rib_70. tl_term_b2560_6_rib2, no gene assigned.
- RF1_mono + RF3_mono.GDP + Rrf_mono + rib_70_elo2_b2563_1_cplx <-> tl_term_b2563_1_rib_cplx. tl_term_b2563_1_rib1, no gene assigned.
- GTP C10H12N5O14P3 + 2 H2O + tl_term_b2563_1_rib_cplx -> EF-G.GDP + EF-Tu.GDP + RF1_mono_inact + RF3_mono.GDP_inact + Rrf_mono_inact + b2563 [aa] + b2563_mRNA_2 + GDP C10H12N5O11P2 + 3 H+ + 3 Phosphate + rib_70 + serV_tRNA. tl_term_b2563_1_rib2, no gene assigned.
- b2563_mRNA_2 -> b2563_mRNA_1 + b2563_min_slack + b2563_max_slack. b2563_CONV2, no gene assigned.
- RF2_mono + RF3_mono.GDP + Rrf_mono + rib_70_elo2_b2563_1_cplx <-> tl_term_b2563_1_rib_cplx2. tl_term_b2563_1_rib_RF2_1, no gene assigned.
- GTP C10H12N5O14P3 + 2 H2O + tl_term_b2563_1_rib_cplx2 -> EF-G.GDP + EF-Tu.GDP + RF2_mono_inact + RF3_mono.GDP_inact + Rrf_mono_inact + b2563 [aa] + b2563_mRNA_2 + GDP C10H12N5O11P2 + 3 H+ + 3 Phosphate + rib_70 + serV_tRNA. tl_term_b2563_1_rib_RF2_2, no gene assigned.
- 3 RF1_mono + 3 RF3_mono.GDP + 3 Rrf_mono + rib_70_elo2_b2563_3_cplx <-> tl_term_b2563_3_rib_cplx. tl_term_b2563_3_rib1, no gene assigned.
- 3 GTP C10H12N5O14P3 + 6 H2O + tl_term_b2563_3_rib_cplx -> 3 EF-G.GDP + 3 EF-Tu.GDP + 3 RF1_mono_inact + 3 RF3_mono.GDP_inact + 3 Rrf_mono_inact + 3 b2563 [aa] + b2563_mRNA_2 + 3 GDP C10H12N5O11P2 + 9 H+ + 9 Phosphate + 3 rib_70 + 3 serV_tRNA. tl_term_b2563_3_rib2, no gene assigned.
- 3 RF2_mono + 3 RF3_mono.GDP + 3 Rrf_mono + rib_70_elo2_b2563_3_cplx <-> tl_term_b2563_3_rib_cplx2. tl_term_b2563_3_rib_RF2_1, no gene assigned.
- 3 GTP C10H12N5O14P3 + 6 H2O + tl_term_b2563_3_rib_cplx2 -> 3 EF-G.GDP + 3 EF-Tu.GDP + 3 RF2_mono_inact + 3 RF3_mono.GDP_inact + 3 Rrf_mono_inact + 3 b2563 [aa] + b2563_mRNA_2 + 3 GDP C10H12N5O11P2 + 9 H+ + 9 Phosphate + 3 rib_70 + 3 serV_tRNA. tl_term_b2563_3_rib_RF2_2, no gene assigned.
- 7 RF1_mono + 7 RF3_mono.GDP + 7 Rrf_mono + rib_70_elo2_b2563_7_cplx <-> tl_term_b2563_7_rib_cplx. tl_term_b2563_7_rib1, no gene assigned.
- 7 GTP C10H12N5O14P3 + 14 H2O + tl_term_b2563_7_rib_cplx -> 7 EF-G.GDP + 7 EF-Tu.GDP + 7 RF1_mono_inact + 7 RF3_mono.GDP_inact + 7 Rrf_mono_inact + 7 b2563 [aa] + b2563_mRNA_2 + 7 GDP C10H12N5O11P2 + 21 H+ + 21 Phosphate + 7 rib_70 + 7 serV_tRNA. tl_term_b2563_7_rib2, no gene assigned.
- 7 RF2_mono + 7 RF3_mono.GDP + 7 Rrf_mono + rib_70_elo2_b2563_7_cplx <-> tl_term_b2563_7_rib_cplx2. tl_term_b2563_7_rib_RF2_1, no gene assigned.
- 7 GTP C10H12N5O14P3 + 14 H2O + tl_term_b2563_7_rib_cplx2 -> 7 EF-G.GDP + 7 EF-Tu.GDP + 7 RF2_mono_inact + 7 RF3_mono.GDP_inact + 7 Rrf_mono_inact + 7 b2563 [aa] + b2563_mRNA_2 + 7 GDP C10H12N5O11P2 + 21 H+ + 21 Phosphate + 7 rib_70 + 7 serV_tRNA. tl_term_b2563_7_rib_RF2_2, no gene assigned.
- 14 RF1_mono + 14 RF3_mono.GDP + 14 Rrf_mono + rib_70_elo2_b2564_14_cplx <-> tl_term_b2564_14_rib_cplx. tl_term_b2564_14_rib1, no gene assigned.
- 14 GTP C10H12N5O14P3 + 28 H2O + tl_term_b2564_14_rib_cplx -> 14 EF-G.GDP + 14 EF-Tu.GDP + 14 RF1_mono_inact + 14 RF3_mono.GDP_inact + 14 Rrf_mono_inact + 14 b2564 [aa] + b2564_mRNA_2 + 14 GDP C10H12N5O11P2 + 14 gly1_tRNA + 42 H+ + 42 Phosphate + 14 rib_70. tl_term_b2564_14_rib2, no gene assigned.
- b2564_mRNA_2 -> b2564_mRNA_1 + b2564_min_slack + b2564_max_slack. b2564_CONV2, no gene assigned.
- 14 RF2_mono + 14 RF3_mono.GDP + 14 Rrf_mono + rib_70_elo2_b2564_14_cplx <-> tl_term_b2564_14_rib_cplx2. tl_term_b2564_14_rib_RF2_1, no gene assigned.
- 14 GTP C10H12N5O14P3 + 28 H2O + tl_term_b2564_14_rib_cplx2 -> 14 EF-G.GDP + 14 EF-Tu.GDP + 14 RF2_mono_inact + 14 RF3_mono.GDP_inact + 14 Rrf_mono_inact + 14 b2564 [aa] + b2564_mRNA_2 + 14 GDP C10H12N5O11P2 + 14 gly1_tRNA + 42 H+ + 42 Phosphate + 14 rib_70. tl_term_b2564_14_rib_RF2_2, no gene assigned.
- RF1_mono + RF3_mono.GDP + Rrf_mono + rib_70_elo2_b2564_1_cplx <-> tl_term_b2564_1_rib_cplx. tl_term_b2564_1_rib1, no gene assigned.
- GTP C10H12N5O14P3 + 2 H2O + tl_term_b2564_1_rib_cplx -> EF-G.GDP + EF-Tu.GDP + RF1_mono_inact + RF3_mono.GDP_inact + Rrf_mono_inact + b2564 [aa] + b2564_mRNA_2 + GDP C10H12N5O11P2 + gly1_tRNA + 3 H+ + 3 Phosphate + rib_70. tl_term_b2564_1_rib2, no gene assigned.
- RF2_mono + RF3_mono.GDP + Rrf_mono + rib_70_elo2_b2564_1_cplx <-> tl_term_b2564_1_rib_cplx2. tl_term_b2564_1_rib_RF2_1, no gene assigned.
- GTP C10H12N5O14P3 + 2 H2O + tl_term_b2564_1_rib_cplx2 -> EF-G.GDP + EF-Tu.GDP + RF2_mono_inact + RF3_mono.GDP_inact + Rrf_mono_inact + b2564 [aa] + b2564_mRNA_2 + GDP C10H12N5O11P2 + gly1_tRNA + 3 H+ + 3 Phosphate + rib_70. tl_term_b2564_1_rib_RF2_2, no gene assigned.
- 7 RF1_mono + 7 RF3_mono.GDP + 7 Rrf_mono + rib_70_elo2_b2564_7_cplx <-> tl_term_b2564_7_rib_cplx. tl_term_b2564_7_rib1, no gene assigned.
- 7 GTP C10H12N5O14P3 + 14 H2O + tl_term_b2564_7_rib_cplx -> 7 EF-G.GDP + 7 EF-Tu.GDP + 7 RF1_mono_inact + 7 RF3_mono.GDP_inact + 7 Rrf_mono_inact + 7 b2564 [aa] + b2564_mRNA_2 + 7 GDP C10H12N5O11P2 + 7 gly1_tRNA + 21 H+ + 21 Phosphate + 7 rib_70. tl_term_b2564_7_rib2, no gene assigned.
- 7 RF2_mono + 7 RF3_mono.GDP + 7 Rrf_mono + rib_70_elo2_b2564_7_cplx <-> tl_term_b2564_7_rib_cplx2. tl_term_b2564_7_rib_RF2_1, no gene assigned.
- 7 GTP C10H12N5O14P3 + 14 H2O + tl_term_b2564_7_rib_cplx2 -> 7 EF-G.GDP + 7 EF-Tu.GDP + 7 RF2_mono_inact + 7 RF3_mono.GDP_inact + 7 Rrf_mono_inact + 7 b2564 [aa] + b2564_mRNA_2 + 7 GDP C10H12N5O11P2 + 7 gly1_tRNA + 21 H+ + 21 Phosphate + 7 rib_70. tl_term_b2564_7_rib_RF2_2, no gene assigned.
- 14 RF1_mono + 14 RF3_mono.GDP + 14 Rrf_mono + rib_70_elo2_b2565_14_cplx <-> tl_term_b2565_14_rib_cplx. tl_term_b2565_14_rib1, no gene assigned.
- 14 GTP C10H12N5O14P3 + 28 H2O + tl_term_b2565_14_rib_cplx -> 14 EF-G.GDP + 14 EF-Tu.GDP + 14 RF1_mono_inact + 14 RF3_mono.GDP_inact + 14 Rrf_mono_inact + 14 b2565 [aa] + b2565_mRNA_2 + 14 GDP C10H12N5O11P2 + 14 glu1_tRNA + 42 H+ + 42 Phosphate + 14 rib_70. tl_term_b2565_14_rib2, no gene assigned.
- b2565_mRNA_2 -> b2565_mRNA_1 + b2565_min_slack + b2565_max_slack. b2565_CONV2, no gene assigned.
- RF1_mono + RF3_mono.GDP + Rrf_mono + rib_70_elo2_b2565_1_cplx <-> tl_term_b2565_1_rib_cplx. tl_term_b2565_1_rib1, no gene assigned.
- GTP C10H12N5O14P3 + 2 H2O + tl_term_b2565_1_rib_cplx -> EF-G.GDP + EF-Tu.GDP + RF1_mono_inact + RF3_mono.GDP_inact + Rrf_mono_inact + b2565 [aa] + b2565_mRNA_2 + GDP C10H12N5O11P2 + glu1_tRNA + 3 H+ + 3 Phosphate + rib_70. tl_term_b2565_1_rib2, no gene assigned.
- 7 RF1_mono + 7 RF3_mono.GDP + 7 Rrf_mono + rib_70_elo2_b2565_7_cplx <-> tl_term_b2565_7_rib_cplx. tl_term_b2565_7_rib1, no gene assigned.
- 7 GTP C10H12N5O14P3 + 14 H2O + tl_term_b2565_7_rib_cplx -> 7 EF-G.GDP + 7 EF-Tu.GDP + 7 RF1_mono_inact + 7 RF3_mono.GDP_inact + 7 Rrf_mono_inact + 7 b2565 [aa] + b2565_mRNA_2 + 7 GDP C10H12N5O11P2 + 7 glu1_tRNA + 21 H+ + 21 Phosphate + 7 rib_70. tl_term_b2565_7_rib2, no gene assigned.
- 17 RF1_mono + 17 RF3_mono.GDP + 17 Rrf_mono + rib_70_elo2_b2566_17_cplx <-> tl_term_b2566_17_rib_cplx. tl_term_b2566_17_rib1, no gene assigned.
- 17 GTP C10H12N5O14P3 + 34 H2O + tl_term_b2566_17_rib_cplx -> 17 EF-G.GDP + 17 EF-Tu.GDP + 17 RF1_mono_inact + 17 RF3_mono.GDP_inact + 17 Rrf_mono_inact + 17 b2566 [aa] + b2566_mRNA_2 + 17 GDP C10H12N5O11P2 + 51 H+ + 17 leuU_tRNA + 51 Phosphate + 17 rib_70. tl_term_b2566_17_rib2, no gene assigned.
- b2566_mRNA_2 -> b2566_mRNA_1 + b2566_min_slack + b2566_max_slack. b2566_CONV2, no gene assigned.
- 17 RF2_mono + 17 RF3_mono.GDP + 17 Rrf_mono + rib_70_elo2_b2566_17_cplx <-> tl_term_b2566_17_rib_cplx2. tl_term_b2566_17_rib_RF2_1, no gene assigned.
- 17 GTP C10H12N5O14P3 + 34 H2O + tl_term_b2566_17_rib_cplx2 -> 17 EF-G.GDP + 17 EF-Tu.GDP + 17 RF2_mono_inact + 17 RF3_mono.GDP_inact + 17 Rrf_mono_inact + 17 b2566 [aa] + b2566_mRNA_2 + 17 GDP C10H12N5O11P2 + 51 H+ + 17 leuU_tRNA + 51 Phosphate + 17 rib_70. tl_term_b2566_17_rib_RF2_2, no gene assigned.
- RF1_mono + RF3_mono.GDP + Rrf_mono + rib_70_elo2_b2566_1_cplx <-> tl_term_b2566_1_rib_cplx. tl_term_b2566_1_rib1, no gene assigned.
- GTP C10H12N5O14P3 + 2 H2O + tl_term_b2566_1_rib_cplx -> EF-G.GDP + EF-Tu.GDP + RF1_mono_inact + RF3_mono.GDP_inact + Rrf_mono_inact + b2566 [aa] + b2566_mRNA_2 + GDP C10H12N5O11P2 + 3 H+ + leuU_tRNA + 3 Phosphate + rib_70. tl_term_b2566_1_rib2, no gene assigned.
- RF2_mono + RF3_mono.GDP + Rrf_mono + rib_70_elo2_b2566_1_cplx <-> tl_term_b2566_1_rib_cplx2. tl_term_b2566_1_rib_RF2_1, no gene assigned.
- GTP C10H12N5O14P3 + 2 H2O + tl_term_b2566_1_rib_cplx2 -> EF-G.GDP + EF-Tu.GDP + RF2_mono_inact + RF3_mono.GDP_inact + Rrf_mono_inact + b2566 [aa] + b2566_mRNA_2 + GDP C10H12N5O11P2 + 3 H+ + leuU_tRNA + 3 Phosphate + rib_70. tl_term_b2566_1_rib_RF2_2, no gene assigned.
- 8 RF1_mono + 8 RF3_mono.GDP + 8 Rrf_mono + rib_70_elo2_b2566_8_cplx <-> tl_term_b2566_8_rib_cplx. tl_term_b2566_8_rib1, no gene assigned.
- 8 GTP C10H12N5O14P3 + 16 H2O + tl_term_b2566_8_rib_cplx -> 8 EF-G.GDP + 8 EF-Tu.GDP + 8 RF1_mono_inact + 8 RF3_mono.GDP_inact + 8 Rrf_mono_inact + 8 b2566 [aa] + b2566_mRNA_2 + 8 GDP C10H12N5O11P2 + 24 H+ + 8 leuU_tRNA + 24 Phosphate + 8 rib_70. tl_term_b2566_8_rib2, no gene assigned.
- 8 RF2_mono + 8 RF3_mono.GDP + 8 Rrf_mono + rib_70_elo2_b2566_8_cplx <-> tl_term_b2566_8_rib_cplx2. tl_term_b2566_8_rib_RF2_1, no gene assigned.
- 8 GTP C10H12N5O14P3 + 16 H2O + tl_term_b2566_8_rib_cplx2 -> 8 EF-G.GDP + 8 EF-Tu.GDP + 8 RF2_mono_inact + 8 RF3_mono.GDP_inact + 8 Rrf_mono_inact + 8 b2566 [aa] + b2566_mRNA_2 + 8 GDP C10H12N5O11P2 + 24 H+ + 8 leuU_tRNA + 24 Phosphate + 8 rib_70. tl_term_b2566_8_rib_RF2_2, no gene assigned.
- 13 RF1_mono + 13 RF3_mono.GDP + 13 Rrf_mono + rib_70_elo2_b2567_13_cplx <-> tl_term_b2567_13_rib_cplx. tl_term_b2567_13_rib1, no gene assigned.
- 13 GTP C10H12N5O14P3 + 26 H2O + tl_term_b2567_13_rib_cplx -> 13 EF-G.GDP + 13 EF-Tu.GDP + 13 RF1_mono_inact + 13 RF3_mono.GDP_inact + 13 Rrf_mono_inact + 13 b2567 [aa] + b2567_mRNA_2 + 13 GDP C10H12N5O11P2 + 13 glu1_tRNA + 39 H+ + 39 Phosphate + 13 rib_70. tl_term_b2567_13_rib2, no gene assigned.
- b2567_mRNA_2 -> b2567_mRNA_1 + b2567_min_slack + b2567_max_slack. b2567_CONV2, no gene assigned.
- RF1_mono + RF3_mono.GDP + Rrf_mono + rib_70_elo2_b2567_1_cplx <-> tl_term_b2567_1_rib_cplx. tl_term_b2567_1_rib1, no gene assigned.
- GTP C10H12N5O14P3 + 2 H2O + tl_term_b2567_1_rib_cplx -> EF-G.GDP + EF-Tu.GDP + RF1_mono_inact + RF3_mono.GDP_inact + Rrf_mono_inact + b2567 [aa] + b2567_mRNA_2 + GDP C10H12N5O11P2 + glu1_tRNA + 3 H+ + 3 Phosphate + rib_70. tl_term_b2567_1_rib2, no gene assigned.
- 6 RF1_mono + 6 RF3_mono.GDP + 6 Rrf_mono + rib_70_elo2_b2567_6_cplx <-> tl_term_b2567_6_rib_cplx. tl_term_b2567_6_rib1, no gene assigned.
- 6 GTP C10H12N5O14P3 + 12 H2O + tl_term_b2567_6_rib_cplx -> 6 EF-G.GDP + 6 EF-Tu.GDP + 6 RF1_mono_inact + 6 RF3_mono.GDP_inact + 6 Rrf_mono_inact + 6 b2567 [aa] + b2567_mRNA_2 + 6 GDP C10H12N5O11P2 + 6 glu1_tRNA + 18 H+ + 18 Phosphate + 6 rib_70. tl_term_b2567_6_rib2, no gene assigned.
- RF1_mono + RF3_mono.GDP + Rrf_mono + rib_70_elo2_b2570_1_cplx <-> tl_term_b2570_1_rib_cplx. tl_term_b2570_1_rib1, no gene assigned.
- GTP C10H12N5O14P3 + 2 H2O + tl_term_b2570_1_rib_cplx -> EF-G.GDP + EF-Tu.GDP + RF1_mono_inact + RF3_mono.GDP_inact + Rrf_mono_inact + b2570 [aa] + b2570_mRNA_2 + GDP C10H12N5O11P2 + gln1_tRNA + 3 H+ + 3 Phosphate + rib_70. tl_term_b2570_1_rib2, no gene assigned.
- b2570_mRNA_2 -> b2570_mRNA_1 + b2570_min_slack + b2570_max_slack. b2570_CONV2, no gene assigned.
- 4 RF1_mono + 4 RF3_mono.GDP + 4 Rrf_mono + rib_70_elo2_b2570_4_cplx <-> tl_term_b2570_4_rib_cplx. tl_term_b2570_4_rib1, no gene assigned.
- 4 GTP C10H12N5O14P3 + 8 H2O + tl_term_b2570_4_rib_cplx -> 4 EF-G.GDP + 4 EF-Tu.GDP + 4 RF1_mono_inact + 4 RF3_mono.GDP_inact + 4 Rrf_mono_inact + 4 b2570 [aa] + b2570_mRNA_2 + 4 GDP C10H12N5O11P2 + 4 gln1_tRNA + 12 H+ + 12 Phosphate + 4 rib_70. tl_term_b2570_4_rib2, no gene assigned.
- 9 RF1_mono + 9 RF3_mono.GDP + 9 Rrf_mono + rib_70_elo2_b2570_9_cplx <-> tl_term_b2570_9_rib_cplx. tl_term_b2570_9_rib1, no gene assigned.
- 9 GTP C10H12N5O14P3 + 18 H2O + tl_term_b2570_9_rib_cplx -> 9 EF-G.GDP + 9 EF-Tu.GDP + 9 RF1_mono_inact + 9 RF3_mono.GDP_inact + 9 Rrf_mono_inact + 9 b2570 [aa] + b2570_mRNA_2 + 9 GDP C10H12N5O11P2 + 9 gln1_tRNA + 27 H+ + 27 Phosphate + 9 rib_70. tl_term_b2570_9_rib2, no gene assigned.
- 18 RF1_mono + 18 RF3_mono.GDP + 18 Rrf_mono + rib_70_elo2_b2571_18_cplx <-> tl_term_b2571_18_rib_cplx. tl_term_b2571_18_rib1, no gene assigned.
- 18 GTP C10H12N5O14P3 + 36 H2O + tl_term_b2571_18_rib_cplx -> 18 EF-G.GDP + 18 EF-Tu.GDP + 18 RF1_mono_inact + 18 RF3_mono.GDP_inact + 18 Rrf_mono_inact + 18 b2571 [aa] + b2571_mRNA_2 + 18 GDP C10H12N5O11P2 + 18 gln2_tRNA + 54 H+ + 54 Phosphate + 18 rib_70. tl_term_b2571_18_rib2, no gene assigned.
- b2571_mRNA_2 -> b2571_mRNA_1 + b2571_min_slack + b2571_max_slack. b2571_CONV2, no gene assigned.
- RF1_mono + RF3_mono.GDP + Rrf_mono + rib_70_elo2_b2571_1_cplx <-> tl_term_b2571_1_rib_cplx. tl_term_b2571_1_rib1, no gene assigned.
- GTP C10H12N5O14P3 + 2 H2O + tl_term_b2571_1_rib_cplx -> EF-G.GDP + EF-Tu.GDP + RF1_mono_inact + RF3_mono.GDP_inact + Rrf_mono_inact + b2571 [aa] + b2571_mRNA_2 + GDP C10H12N5O11P2 + gln2_tRNA + 3 H+ + 3 Phosphate + rib_70. tl_term_b2571_1_rib2, no gene assigned.
- 9 RF1_mono + 9 RF3_mono.GDP + 9 Rrf_mono + rib_70_elo2_b2571_9_cplx <-> tl_term_b2571_9_rib_cplx. tl_term_b2571_9_rib1, no gene assigned.
- 9 GTP C10H12N5O14P3 + 18 H2O + tl_term_b2571_9_rib_cplx -> 9 EF-G.GDP + 9 EF-Tu.GDP + 9 RF1_mono_inact + 9 RF3_mono.GDP_inact + 9 Rrf_mono_inact + 9 b2571 [aa] + b2571_mRNA_2 + 9 GDP C10H12N5O11P2 + 9 gln2_tRNA + 27 H+ + 27 Phosphate + 9 rib_70. tl_term_b2571_9_rib2, no gene assigned.
- 12 RF1_mono + 12 RF3_mono.GDP + 12 Rrf_mono + rib_70_elo2_b2572_12_cplx <-> tl_term_b2572_12_rib_cplx. tl_term_b2572_12_rib1, no gene assigned.
- 12 GTP C10H12N5O14P3 + 24 H2O + tl_term_b2572_12_rib_cplx -> 12 EF-G.GDP + 12 EF-Tu.GDP + 12 RF1_mono_inact + 12 RF3_mono.GDP_inact + 12 Rrf_mono_inact + 12 b2572 [aa] + b2572_mRNA_2 + 12 GDP C10H12N5O11P2 + 12 gln1_tRNA + 36 H+ + 36 Phosphate + 12 rib_70. tl_term_b2572_12_rib2, no gene assigned.
- b2572_mRNA_2 -> b2572_mRNA_1 + b2572_min_slack + b2572_max_slack. b2572_CONV2, no gene assigned.
- 12 RF2_mono + 12 RF3_mono.GDP + 12 Rrf_mono + rib_70_elo2_b2572_12_cplx <-> tl_term_b2572_12_rib_cplx2. tl_term_b2572_12_rib_RF2_1, no gene assigned.
- 12 GTP C10H12N5O14P3 + 24 H2O + tl_term_b2572_12_rib_cplx2 -> 12 EF-G.GDP + 12 EF-Tu.GDP + 12 RF2_mono_inact + 12 RF3_mono.GDP_inact + 12 Rrf_mono_inact + 12 b2572 [aa] + b2572_mRNA_2 + 12 GDP C10H12N5O11P2 + 12 gln1_tRNA + 36 H+ + 36 Phosphate + 12 rib_70. tl_term_b2572_12_rib_RF2_2, no gene assigned.
- RF1_mono + RF3_mono.GDP + Rrf_mono + rib_70_elo2_b2572_1_cplx <-> tl_term_b2572_1_rib_cplx. tl_term_b2572_1_rib1, no gene assigned.
- GTP C10H12N5O14P3 + 2 H2O + tl_term_b2572_1_rib_cplx -> EF-G.GDP + EF-Tu.GDP + RF1_mono_inact + RF3_mono.GDP_inact + Rrf_mono_inact + b2572 [aa] + b2572_mRNA_2 + GDP C10H12N5O11P2 + gln1_tRNA + 3 H+ + 3 Phosphate + rib_70. tl_term_b2572_1_rib2, no gene assigned.
- RF2_mono + RF3_mono.GDP + Rrf_mono + rib_70_elo2_b2572_1_cplx <-> tl_term_b2572_1_rib_cplx2. tl_term_b2572_1_rib_RF2_1, no gene assigned.
- GTP C10H12N5O14P3 + 2 H2O + tl_term_b2572_1_rib_cplx2 -> EF-G.GDP + EF-Tu.GDP + RF2_mono_inact + RF3_mono.GDP_inact + Rrf_mono_inact + b2572 [aa] + b2572_mRNA_2 + GDP C10H12N5O11P2 + gln1_tRNA + 3 H+ + 3 Phosphate + rib_70. tl_term_b2572_1_rib_RF2_2, no gene assigned.
- 6 RF1_mono + 6 RF3_mono.GDP + 6 Rrf_mono + rib_70_elo2_b2572_6_cplx <-> tl_term_b2572_6_rib_cplx. tl_term_b2572_6_rib1, no gene assigned.
- 6 GTP C10H12N5O14P3 + 12 H2O + tl_term_b2572_6_rib_cplx -> 6 EF-G.GDP + 6 EF-Tu.GDP + 6 RF1_mono_inact + 6 RF3_mono.GDP_inact + 6 Rrf_mono_inact + 6 b2572 [aa] + b2572_mRNA_2 + 6 GDP C10H12N5O11P2 + 6 gln1_tRNA + 18 H+ + 18 Phosphate + 6 rib_70. tl_term_b2572_6_rib2, no gene assigned.
- 6 RF2_mono + 6 RF3_mono.GDP + 6 Rrf_mono + rib_70_elo2_b2572_6_cplx <-> tl_term_b2572_6_rib_cplx2. tl_term_b2572_6_rib_RF2_1, no gene assigned.
- 6 GTP C10H12N5O14P3 + 12 H2O + tl_term_b2572_6_rib_cplx2 -> 6 EF-G.GDP + 6 EF-Tu.GDP + 6 RF2_mono_inact + 6 RF3_mono.GDP_inact + 6 Rrf_mono_inact + 6 b2572 [aa] + b2572_mRNA_2 + 6 GDP C10H12N5O11P2 + 6 gln1_tRNA + 18 H+ + 18 Phosphate + 6 rib_70. tl_term_b2572_6_rib_RF2_2, no gene assigned.
- 11 RF1_mono + 11 RF3_mono.GDP + 11 Rrf_mono + rib_70_elo2_b2573_11_cplx <-> tl_term_b2573_11_rib_cplx. tl_term_b2573_11_rib1, no gene assigned.
- 11 GTP C10H12N5O14P3 + 22 H2O + tl_term_b2573_11_rib_cplx -> 11 EF-G.GDP + 11 EF-Tu.GDP + 11 RF1_mono_inact + 11 RF3_mono.GDP_inact + 11 Rrf_mono_inact + 11 arg1_tRNA + 11 b2573 [aa] + b2573_mRNA_2 + 11 GDP C10H12N5O11P2 + 33 H+ + 33 Phosphate + 11 rib_70. tl_term_b2573_11_rib2, no gene assigned.
- b2573_mRNA_2 -> b2573_mRNA_1 + b2573_min_slack + b2573_max_slack. b2573_CONV2, no gene assigned.
- RF1_mono + RF3_mono.GDP + Rrf_mono + rib_70_elo2_b2573_1_cplx <-> tl_term_b2573_1_rib_cplx. tl_term_b2573_1_rib1, no gene assigned.
- GTP C10H12N5O14P3 + 2 H2O + tl_term_b2573_1_rib_cplx -> EF-G.GDP + EF-Tu.GDP + RF1_mono_inact + RF3_mono.GDP_inact + Rrf_mono_inact + arg1_tRNA + b2573 [aa] + b2573_mRNA_2 + GDP C10H12N5O11P2 + 3 H+ + 3 Phosphate + rib_70. tl_term_b2573_1_rib2, no gene assigned.
- 5 RF1_mono + 5 RF3_mono.GDP + 5 Rrf_mono + rib_70_elo2_b2573_5_cplx <-> tl_term_b2573_5_rib_cplx. tl_term_b2573_5_rib1, no gene assigned.
- 5 GTP C10H12N5O14P3 + 10 H2O + tl_term_b2573_5_rib_cplx -> 5 EF-G.GDP + 5 EF-Tu.GDP + 5 RF1_mono_inact + 5 RF3_mono.GDP_inact + 5 Rrf_mono_inact + 5 arg1_tRNA + 5 b2573 [aa] + b2573_mRNA_2 + 5 GDP C10H12N5O11P2 + 15 H+ + 15 Phosphate + 5 rib_70. tl_term_b2573_5_rib2, no gene assigned.
- 15 RF1_mono + 15 RF3_mono.GDP + 15 Rrf_mono + rib_70_elo2_b2574_15_cplx <-> tl_term_b2574_15_rib_cplx. tl_term_b2574_15_rib1, no gene assigned.
- 15 GTP C10H12N5O14P3 + 30 H2O + tl_term_b2574_15_rib_cplx -> 15 EF-G.GDP + 15 EF-Tu.GDP + 15 RF1_mono_inact + 15 RF3_mono.GDP_inact + 15 Rrf_mono_inact + 15 argU_tRNA + 15 b2574 [aa] + b2574_mRNA_2 + 15 GDP C10H12N5O11P2 + 45 H+ + 45 Phosphate + 15 rib_70. tl_term_b2574_15_rib2, no gene assigned.
- b2574_mRNA_2 -> b2574_mRNA_1 + b2574_min_slack + b2574_max_slack. b2574_CONV2, no gene assigned.
- 15 RF2_mono + 15 RF3_mono.GDP + 15 Rrf_mono + rib_70_elo2_b2574_15_cplx <-> tl_term_b2574_15_rib_cplx2. tl_term_b2574_15_rib_RF2_1, no gene assigned.
- 15 GTP C10H12N5O14P3 + 30 H2O + tl_term_b2574_15_rib_cplx2 -> 15 EF-G.GDP + 15 EF-Tu.GDP + 15 RF2_mono_inact + 15 RF3_mono.GDP_inact + 15 Rrf_mono_inact + 15 argU_tRNA + 15 b2574 [aa] + b2574_mRNA_2 + 15 GDP C10H12N5O11P2 + 45 H+ + 45 Phosphate + 15 rib_70. tl_term_b2574_15_rib_RF2_2, no gene assigned.
- RF1_mono + RF3_mono.GDP + Rrf_mono + rib_70_elo2_b2574_1_cplx <-> tl_term_b2574_1_rib_cplx. tl_term_b2574_1_rib1, no gene assigned.
- GTP C10H12N5O14P3 + 2 H2O + tl_term_b2574_1_rib_cplx -> EF-G.GDP + EF-Tu.GDP + RF1_mono_inact + RF3_mono.GDP_inact + Rrf_mono_inact + argU_tRNA + b2574 [aa] + b2574_mRNA_2 + GDP C10H12N5O11P2 + 3 H+ + 3 Phosphate + rib_70. tl_term_b2574_1_rib2, no gene assigned.
- RF2_mono + RF3_mono.GDP + Rrf_mono + rib_70_elo2_b2574_1_cplx <-> tl_term_b2574_1_rib_cplx2. tl_term_b2574_1_rib_RF2_1, no gene assigned.
- GTP C10H12N5O14P3 + 2 H2O + tl_term_b2574_1_rib_cplx2 -> EF-G.GDP + EF-Tu.GDP + RF2_mono_inact + RF3_mono.GDP_inact + Rrf_mono_inact + argU_tRNA + b2574 [aa] + b2574_mRNA_2 + GDP C10H12N5O11P2 + 3 H+ + 3 Phosphate + rib_70. tl_term_b2574_1_rib_RF2_2, no gene assigned.
- 31 RF1_mono + 31 RF3_mono.GDP + 31 Rrf_mono + rib_70_elo2_b2574_31_cplx <-> tl_term_b2574_31_rib_cplx. tl_term_b2574_31_rib1, no gene assigned.
- 31 GTP C10H12N5O14P3 + 62 H2O + tl_term_b2574_31_rib_cplx -> 31 EF-G.GDP + 31 EF-Tu.GDP + 31 RF1_mono_inact + 31 RF3_mono.GDP_inact + 31 Rrf_mono_inact + 31 argU_tRNA + 31 b2574 [aa] + b2574_mRNA_2 + 31 GDP C10H12N5O11P2 + 93 H+ + 93 Phosphate + 31 rib_70. tl_term_b2574_31_rib2, no gene assigned.
- 31 RF2_mono + 31 RF3_mono.GDP + 31 Rrf_mono + rib_70_elo2_b2574_31_cplx <-> tl_term_b2574_31_rib_cplx2. tl_term_b2574_31_rib_RF2_1, no gene assigned.
- 31 GTP C10H12N5O14P3 + 62 H2O + tl_term_b2574_31_rib_cplx2 -> 31 EF-G.GDP + 31 EF-Tu.GDP + 31 RF2_mono_inact + 31 RF3_mono.GDP_inact + 31 Rrf_mono_inact + 31 argU_tRNA + 31 b2574 [aa] + b2574_mRNA_2 + 31 GDP C10H12N5O11P2 + 93 H+ + 93 Phosphate + 31 rib_70. tl_term_b2574_31_rib_RF2_2, no gene assigned.
- 11 RF1_mono + 11 RF3_mono.GDP + 11 Rrf_mono + rib_70_elo2_b2578_11_cplx <-> tl_term_b2578_11_rib_cplx. tl_term_b2578_11_rib1, no gene assigned.
- 11 GTP C10H12N5O14P3 + 22 H2O + tl_term_b2578_11_rib_cplx -> 11 EF-G.GDP + 11 EF-Tu.GDP + 11 RF1_mono_inact + 11 RF3_mono.GDP_inact + 11 Rrf_mono_inact + 11 b2578 [aa] + b2578_mRNA_2 + 11 GDP C10H12N5O11P2 + 33 H+ + 33 Phosphate + 11 rib_70 + 11 tyr1_tRNA. tl_term_b2578_11_rib2, no gene assigned.
- b2578_mRNA_2 -> b2578_mRNA_1 + b2578_min_slack + b2578_max_slack. b2578_CONV2, no gene assigned.
- 11 RF2_mono + 11 RF3_mono.GDP + 11 Rrf_mono + rib_70_elo2_b2578_11_cplx <-> tl_term_b2578_11_rib_cplx2. tl_term_b2578_11_rib_RF2_1, no gene assigned.
- 11 GTP C10H12N5O14P3 + 22 H2O + tl_term_b2578_11_rib_cplx2 -> 11 EF-G.GDP + 11 EF-Tu.GDP + 11 RF2_mono_inact + 11 RF3_mono.GDP_inact + 11 Rrf_mono_inact + 11 b2578 [aa] + b2578_mRNA_2 + 11 GDP C10H12N5O11P2 + 33 H+ + 33 Phosphate + 11 rib_70 + 11 tyr1_tRNA. tl_term_b2578_11_rib_RF2_2, no gene assigned.
- RF1_mono + RF3_mono.GDP + Rrf_mono + rib_70_elo2_b2578_1_cplx <-> tl_term_b2578_1_rib_cplx. tl_term_b2578_1_rib1, no gene assigned.
- GTP C10H12N5O14P3 + 2 H2O + tl_term_b2578_1_rib_cplx -> EF-G.GDP + EF-Tu.GDP + RF1_mono_inact + RF3_mono.GDP_inact + Rrf_mono_inact + b2578 [aa] + b2578_mRNA_2 + GDP C10H12N5O11P2 + 3 H+ + 3 Phosphate + rib_70 + tyr1_tRNA. tl_term_b2578_1_rib2, no gene assigned.
- RF2_mono + RF3_mono.GDP + Rrf_mono + rib_70_elo2_b2578_1_cplx <-> tl_term_b2578_1_rib_cplx2. tl_term_b2578_1_rib_RF2_1, no gene assigned.
- GTP C10H12N5O14P3 + 2 H2O + tl_term_b2578_1_rib_cplx2 -> EF-G.GDP + EF-Tu.GDP + RF2_mono_inact + RF3_mono.GDP_inact + Rrf_mono_inact + b2578 [aa] + b2578_mRNA_2 + GDP C10H12N5O11P2 + 3 H+ + 3 Phosphate + rib_70 + tyr1_tRNA. tl_term_b2578_1_rib_RF2_2, no gene assigned.
- 5 RF1_mono + 5 RF3_mono.GDP + 5 Rrf_mono + rib_70_elo2_b2578_5_cplx <-> tl_term_b2578_5_rib_cplx. tl_term_b2578_5_rib1, no gene assigned.
- 5 GTP C10H12N5O14P3 + 10 H2O + tl_term_b2578_5_rib_cplx -> 5 EF-G.GDP + 5 EF-Tu.GDP + 5 RF1_mono_inact + 5 RF3_mono.GDP_inact + 5 Rrf_mono_inact + 5 b2578 [aa] + b2578_mRNA_2 + 5 GDP C10H12N5O11P2 + 15 H+ + 15 Phosphate + 5 rib_70 + 5 tyr1_tRNA. tl_term_b2578_5_rib2, no gene assigned.
- 5 RF2_mono + 5 RF3_mono.GDP + 5 Rrf_mono + rib_70_elo2_b2578_5_cplx <-> tl_term_b2578_5_rib_cplx2. tl_term_b2578_5_rib_RF2_1, no gene assigned.
- 5 GTP C10H12N5O14P3 + 10 H2O + tl_term_b2578_5_rib_cplx2 -> 5 EF-G.GDP + 5 EF-Tu.GDP + 5 RF2_mono_inact + 5 RF3_mono.GDP_inact + 5 Rrf_mono_inact + 5 b2578 [aa] + b2578_mRNA_2 + 5 GDP C10H12N5O11P2 + 15 H+ + 15 Phosphate + 5 rib_70 + 5 tyr1_tRNA. tl_term_b2578_5_rib_RF2_2, no gene assigned.
- RF1_mono + RF3_mono.GDP + Rrf_mono + rib_70_elo2_b2579_1_cplx <-> tl_term_b2579_1_rib_cplx. tl_term_b2579_1_rib1, no gene assigned.
- GTP C10H12N5O14P3 + 2 H2O + tl_term_b2579_1_rib_cplx -> EF-G.GDP + EF-Tu.GDP + RF1_mono_inact + RF3_mono.GDP_inact + Rrf_mono_inact + b2579 [aa] + b2579_mRNA_2 + GDP C10H12N5O11P2 + 3 H+ + leu1_tRNA + 3 Phosphate + rib_70. tl_term_b2579_1_rib2, no gene assigned.
- b2579_mRNA_2 -> b2579_mRNA_1 + b2579_min_slack + b2579_max_slack. b2579_CONV2, no gene assigned.
- RF2_mono + RF3_mono.GDP + Rrf_mono + rib_70_elo2_b2579_1_cplx <-> tl_term_b2579_1_rib_cplx2. tl_term_b2579_1_rib_RF2_1, no gene assigned.
- GTP C10H12N5O14P3 + 2 H2O + tl_term_b2579_1_rib_cplx2 -> EF-G.GDP + EF-Tu.GDP + RF2_mono_inact + RF3_mono.GDP_inact + Rrf_mono_inact + b2579 [aa] + b2579_mRNA_2 + GDP C10H12N5O11P2 + 3 H+ + leu1_tRNA + 3 Phosphate + rib_70. tl_term_b2579_1_rib_RF2_2, no gene assigned.
- 3 RF1_mono + 3 RF3_mono.GDP + 3 Rrf_mono + rib_70_elo2_b2579_3_cplx <-> tl_term_b2579_3_rib_cplx. tl_term_b2579_3_rib1, no gene assigned.
- 3 GTP C10H12N5O14P3 + 6 H2O + tl_term_b2579_3_rib_cplx -> 3 EF-G.GDP + 3 EF-Tu.GDP + 3 RF1_mono_inact + 3 RF3_mono.GDP_inact + 3 Rrf_mono_inact + 3 b2579 [aa] + b2579_mRNA_2 + 3 GDP C10H12N5O11P2 + 9 H+ + 3 leu1_tRNA + 9 Phosphate + 3 rib_70. tl_term_b2579_3_rib2, no gene assigned.
- 3 RF2_mono + 3 RF3_mono.GDP + 3 Rrf_mono + rib_70_elo2_b2579_3_cplx <-> tl_term_b2579_3_rib_cplx2. tl_term_b2579_3_rib_RF2_1, no gene assigned.
- 3 GTP C10H12N5O14P3 + 6 H2O + tl_term_b2579_3_rib_cplx2 -> 3 EF-G.GDP + 3 EF-Tu.GDP + 3 RF2_mono_inact + 3 RF3_mono.GDP_inact + 3 Rrf_mono_inact + 3 b2579 [aa] + b2579_mRNA_2 + 3 GDP C10H12N5O11P2 + 9 H+ + 3 leu1_tRNA + 9 Phosphate + 3 rib_70. tl_term_b2579_3_rib_RF2_2, no gene assigned.
- 7 RF1_mono + 7 RF3_mono.GDP + 7 Rrf_mono + rib_70_elo2_b2579_7_cplx <-> tl_term_b2579_7_rib_cplx. tl_term_b2579_7_rib1, no gene assigned.
- 7 GTP C10H12N5O14P3 + 14 H2O + tl_term_b2579_7_rib_cplx -> 7 EF-G.GDP + 7 EF-Tu.GDP + 7 RF1_mono_inact + 7 RF3_mono.GDP_inact + 7 Rrf_mono_inact + 7 b2579 [aa] + b2579_mRNA_2 + 7 GDP C10H12N5O11P2 + 21 H+ + 7 leu1_tRNA + 21 Phosphate + 7 rib_70. tl_term_b2579_7_rib2, no gene assigned.
- 7 RF2_mono + 7 RF3_mono.GDP + 7 Rrf_mono + rib_70_elo2_b2579_7_cplx <-> tl_term_b2579_7_rib_cplx2. tl_term_b2579_7_rib_RF2_1, no gene assigned.
- 7 GTP C10H12N5O14P3 + 14 H2O + tl_term_b2579_7_rib_cplx2 -> 7 EF-G.GDP + 7 EF-Tu.GDP + 7 RF2_mono_inact + 7 RF3_mono.GDP_inact + 7 Rrf_mono_inact + 7 b2579 [aa] + b2579_mRNA_2 + 7 GDP C10H12N5O11P2 + 21 H+ + 7 leu1_tRNA + 21 Phosphate + 7 rib_70. tl_term_b2579_7_rib_RF2_2, no gene assigned.
- RF1_mono + RF3_mono.GDP + Rrf_mono + rib_70_elo2_b2582_1_cplx <-> tl_term_b2582_1_rib_cplx. tl_term_b2582_1_rib1, no gene assigned.
- GTP C10H12N5O14P3 + 2 H2O + tl_term_b2582_1_rib_cplx -> EF-G.GDP + EF-Tu.GDP + RF1_mono_inact + RF3_mono.GDP_inact + Rrf_mono_inact + b2582 [aa] + b2582_mRNA_2 + GDP C10H12N5O11P2 + 3 H+ + leuU_tRNA + 3 Phosphate + rib_70. tl_term_b2582_1_rib2, no gene assigned.
- b2582_mRNA_2 -> b2582_mRNA_1 + b2582_min_slack + b2582_max_slack. b2582_CONV2, no gene assigned.
- RF2_mono + RF3_mono.GDP + Rrf_mono + rib_70_elo2_b2582_1_cplx <-> tl_term_b2582_1_rib_cplx2. tl_term_b2582_1_rib_RF2_1, no gene assigned.
- GTP C10H12N5O14P3 + 2 H2O + tl_term_b2582_1_rib_cplx2 -> EF-G.GDP + EF-Tu.GDP + RF2_mono_inact + RF3_mono.GDP_inact + Rrf_mono_inact + b2582 [aa] + b2582_mRNA_2 + GDP C10H12N5O11P2 + 3 H+ + leuU_tRNA + 3 Phosphate + rib_70. tl_term_b2582_1_rib_RF2_2, no gene assigned.
- 4 RF1_mono + 4 RF3_mono.GDP + 4 Rrf_mono + rib_70_elo2_b2582_4_cplx <-> tl_term_b2582_4_rib_cplx. tl_term_b2582_4_rib1, no gene assigned.
- 4 GTP C10H12N5O14P3 + 8 H2O + tl_term_b2582_4_rib_cplx -> 4 EF-G.GDP + 4 EF-Tu.GDP + 4 RF1_mono_inact + 4 RF3_mono.GDP_inact + 4 Rrf_mono_inact + 4 b2582 [aa] + b2582_mRNA_2 + 4 GDP C10H12N5O11P2 + 12 H+ + 4 leuU_tRNA + 12 Phosphate + 4 rib_70. tl_term_b2582_4_rib2, no gene assigned.
- 4 RF2_mono + 4 RF3_mono.GDP + 4 Rrf_mono + rib_70_elo2_b2582_4_cplx <-> tl_term_b2582_4_rib_cplx2. tl_term_b2582_4_rib_RF2_1, no gene assigned.
- 4 GTP C10H12N5O14P3 + 8 H2O + tl_term_b2582_4_rib_cplx2 -> 4 EF-G.GDP + 4 EF-Tu.GDP + 4 RF2_mono_inact + 4 RF3_mono.GDP_inact + 4 Rrf_mono_inact + 4 b2582 [aa] + b2582_mRNA_2 + 4 GDP C10H12N5O11P2 + 12 H+ + 4 leuU_tRNA + 12 Phosphate + 4 rib_70. tl_term_b2582_4_rib_RF2_2, no gene assigned.
- 8 RF1_mono + 8 RF3_mono.GDP + 8 Rrf_mono + rib_70_elo2_b2582_8_cplx <-> tl_term_b2582_8_rib_cplx. tl_term_b2582_8_rib1, no gene assigned.
- 8 GTP C10H12N5O14P3 + 16 H2O + tl_term_b2582_8_rib_cplx -> 8 EF-G.GDP + 8 EF-Tu.GDP + 8 RF1_mono_inact + 8 RF3_mono.GDP_inact + 8 Rrf_mono_inact + 8 b2582 [aa] + b2582_mRNA_2 + 8 GDP C10H12N5O11P2 + 24 H+ + 8 leuU_tRNA + 24 Phosphate + 8 rib_70. tl_term_b2582_8_rib2, no gene assigned.
- 8 RF2_mono + 8 RF3_mono.GDP + 8 Rrf_mono + rib_70_elo2_b2582_8_cplx <-> tl_term_b2582_8_rib_cplx2. tl_term_b2582_8_rib_RF2_1, no gene assigned.
- 8 GTP C10H12N5O14P3 + 16 H2O + tl_term_b2582_8_rib_cplx2 -> 8 EF-G.GDP + 8 EF-Tu.GDP + 8 RF2_mono_inact + 8 RF3_mono.GDP_inact + 8 Rrf_mono_inact + 8 b2582 [aa] + b2582_mRNA_2 + 8 GDP C10H12N5O11P2 + 24 H+ + 8 leuU_tRNA + 24 Phosphate + 8 rib_70. tl_term_b2582_8_rib_RF2_2, no gene assigned.
- 13 RF1_mono + 13 RF3_mono.GDP + 13 Rrf_mono + rib_70_elo2_b2585_13_cplx <-> tl_term_b2585_13_rib_cplx. tl_term_b2585_13_rib1, no gene assigned.
- 13 GTP C10H12N5O14P3 + 26 H2O + tl_term_b2585_13_rib_cplx -> 13 EF-G.GDP + 13 EF-Tu.GDP + 13 RF1_mono_inact + 13 RF3_mono.GDP_inact + 13 Rrf_mono_inact + 13 b2585 [aa] + b2585_mRNA_2 + 13 GDP C10H12N5O11P2 + 39 H+ + 13 leu1_tRNA + 39 Phosphate + 13 rib_70. tl_term_b2585_13_rib2, no gene assigned.
- b2585_mRNA_2 -> b2585_mRNA_1 + b2585_min_slack + b2585_max_slack. b2585_CONV2, no gene assigned.
- 13 RF2_mono + 13 RF3_mono.GDP + 13 Rrf_mono + rib_70_elo2_b2585_13_cplx <-> tl_term_b2585_13_rib_cplx2. tl_term_b2585_13_rib_RF2_1, no gene assigned.
- 13 GTP C10H12N5O14P3 + 26 H2O + tl_term_b2585_13_rib_cplx2 -> 13 EF-G.GDP + 13 EF-Tu.GDP + 13 RF2_mono_inact + 13 RF3_mono.GDP_inact + 13 Rrf_mono_inact + 13 b2585 [aa] + b2585_mRNA_2 + 13 GDP C10H12N5O11P2 + 39 H+ + 13 leu1_tRNA + 39 Phosphate + 13 rib_70. tl_term_b2585_13_rib_RF2_2, no gene assigned.
- RF1_mono + RF3_mono.GDP + Rrf_mono + rib_70_elo2_b2585_1_cplx <-> tl_term_b2585_1_rib_cplx. tl_term_b2585_1_rib1, no gene assigned.
- GTP C10H12N5O14P3 + 2 H2O + tl_term_b2585_1_rib_cplx -> EF-G.GDP + EF-Tu.GDP + RF1_mono_inact + RF3_mono.GDP_inact + Rrf_mono_inact + b2585 [aa] + b2585_mRNA_2 + GDP C10H12N5O11P2 + 3 H+ + leu1_tRNA + 3 Phosphate + rib_70. tl_term_b2585_1_rib2, no gene assigned.
- RF2_mono + RF3_mono.GDP + Rrf_mono + rib_70_elo2_b2585_1_cplx <-> tl_term_b2585_1_rib_cplx2. tl_term_b2585_1_rib_RF2_1, no gene assigned.